Miscellaneous in Escherichia coli EC4100B
Subsystem of AGORA2 Escherichia coli EC4100B, a genome-scale metabolic model of Escherichia coli EC4100B, version 2.01. It holds 15 reactions and 30 genes.

reaction | equation | compartment | EC | gene rule | PMID
ADP:alpha-D-aldose-1-phosphate adenylyltransferase | ADP + beta-L-Aldose 1-phosphate <-> ADP-aldose + phosphate | cytosol | - | WP_001090345.1 | -
Amide hydrolase | Amide + H2O <-> R total + Ammonium | cytosol | - | ECOL_RS17765 or WP_001295506.1 | -
cyclic 2,3-diphosphoglycerate synthase | 2,3-bisphosphonato-D-glycerate(5-) + ATP + H+ <-> ADP + Cyclic 2,3-bisphospho-D-glycerate + phosphate | cytosol | - | ECOL_RS22485 or WP_001219242.1 | -
D-Glyceraldehyde 3-phosphate phosphatase | L-arginine + Glyceraldehyde 3-phosphate <-> H+ + L-N2-(2-Carboxyethyl)arginine + phosphate | cytosol | - | WP_000357259.1 or ECOL_RS19500 | -
Carboxylic Acid Dissociation | CO2 + H2O <-> H+ + Bicarbonate | cytosol | 4.2.1.1 | ECOL_RS14260 or WP_000658652.1 or WP_000651599.1 or ECOL_RS16150 | -
Peptidylproline Cis-Trans-Isomerase | Peptidylproline-(Omega=0) <-> Peptidylproline-(Omega=180) | cytosol | 5.2.1.8 | WP_000861334.1 or WP_000969376.1 | -
Aminoacyl-tRNA Aminoacylhydrolase | N-Substituted-Aminoacyl-tRNA + H2O -> N-Substituted-Amino-Acid + tRNA | cytosol | 3.1.1.29 | ECOL_RS03720 | -
S-Adenosyl-L-Methionine:2- (3-Carboxy-3-Aminopropyl)-L-Histidine Methyltransferase | Peptide-2-[3-Carboxy-3-(Methylammonio)Propyl]-L-Histidine + S-Adenosyl-L-homocysteine + H+ <-> Peptide-2-(3-Carboxy-3-Aminopropyl)-L-Histidine + S-Adenosyl-L-methionine | cytosol | 2.1.1.98 | WP_000068701.1 | -
alcohol:NAD+ oxidoreductase | 2-Hydroxymethylnaphthalene + NAD+ <-> 2-Naphthaldehyde + H+ + NADH | cytosol | - | ECOL_RS07715 or WP_000737352.1 or WP_001349988.1 or ECOL_RS05465 or ECOL_RS18315 or ECOL_RS16085 or ECOL_RS13125 or ECOL_RS16450 | -
alcohol:NAD+ oxidoreductase | 1-Hydroxymethylnaphthalene + NAD+ <-> 1-Naphthaldehyde + H+ + NADH | cytosol | - | ECOL_RS07715 or WP_000737352.1 or WP_001349988.1 or ECOL_RS05465 or ECOL_RS18315 or ECOL_RS16085 or ECOL_RS13125 or ECOL_RS16450 | -
NAD+:peptide-diphthamide N-(ADP-D-ribosyl)transferase | NAD+ + Peptide diphthamide <-> H+ + Nicotinamide + Peptide N-(ADP-D-ribosyl)diphthamide | cytosol | - | ECOL_RS13585 or WP_000477808.1 | -
primary_alcohol:NAD+ oxidoreductase | Primary alcohol + NAD+ <-> Aldehyde + H+ + NADH | cytosol | - | WP_001349988.1 or ECOL_RS07715 or WP_000737352.1 or ECOL_RS16450 or ECOL_RS18315 or ECOL_RS16085 or ECOL_RS05465 or ECOL_RS13125 | -
[Acetyl-CoA carboxylase] phosphate phosphohydrolase | [Acetyl-CoA carboxylase] phosphate + H2O <-> [Acetyl-CoA carboxylase] + H+ + phosphate | cytosol | - | WP_000057871.1 or WP_000482901.1 | -
Peroxidase (Multiple Substrates) | Hydrogen peroxide + methanol -> formaldehyde + 2 H2O | cytosol | 1.11.1.21, 1.11.1.6, 1.11.1.7 | (ECOL_RS17700 or ECOL_RS00925) or (ECOL_RS17700 or WP_001199458.1) | -
Secondary_alcohol:NAD+ oxidoreductase | Secondary alcohol + NAD+ <-> H+ + Ketone + NADH | cytosol | - | ECOL_RS16450 or ECOL_RS13125 or ECOL_RS05465 or ECOL_RS18315 or ECOL_RS16085 or WP_001349988.1 or WP_000737352.1 or ECOL_RS07715 | -

Genes: WP_001090345.1, ECOL_RS17765, WP_001295506.1, ECOL_RS22485, WP_001219242.1, WP_000357259.1, ECOL_RS19500, ECOL_RS14260, WP_000658652.1, WP_000651599.1, ECOL_RS16150, WP_000861334.1, WP_000969376.1, ECOL_RS03720, WP_000068701.1, ECOL_RS07715, WP_000737352.1, WP_001349988.1, ECOL_RS05465, ECOL_RS18315, ECOL_RS16085, ECOL_RS13125, ECOL_RS16450, ECOL_RS13585, WP_000477808.1, WP_000057871.1, WP_000482901.1, ECOL_RS17700, ECOL_RS00925, WP_001199458.1